One subsystem of 1-D-2-2s-3 (bnsb-lab-iith/NAViFluX), a genome-scale metabolic model of Aspergillus fumigatus Af293: 22 reactions and 17 genes.
The model file names no subsystems; reactions are grouped by the subsystem or pathway that their identifiers have in BiGG, VMH, KEGG or MetaCyc, so a group may be only a fragment of its pathway.

1. (S)-dihydroorotate:NAD+ oxidoreductase, EC 1.3.1.14
   NAD(+) + (S)-dihydroorotate → NADH + orotate  (cytosol)

2. Orotidine-5'-phosphate:diphosphate phospho-alpha-D-ribosyl-transferase, EC 2.4.2.10
   diphosphate + Orotidine 5'-phosphate ⇌ orotate + 5-phospho-alpha-D-ribose 1-diphosphate  (cytosol)
   Genes: AFUA_2G11290

3. HCO3-:L-glutamine amido-ligase (ADP-forming, carbamate-phosphorylating), EC 6.3.5.5
   H2O + 2 ATP + bicarbonate + L-glutamine → phosphate + L-glutamate + 2 ADP + carbamoyl phosphate  (cytosol)
   Genes: cpa1 [AFUA_5G06780] and AFUA_6G11310 and AFUA_2G10070

4. carbamoyl-phosphate:L-aspartate carbamoyltransferase, EC 2.1.3.2
   L-aspartate + carbamoyl phosphate → phosphate + N-carbamoyl-L-aspartate  (cytosol)
   Genes: AFUA_6G11310

5. (S)-dihydroorotate amidohydrolase, EC 3.5.2.3
   H2O + (S)-dihydroorotate ⇌ N-carbamoyl-L-aspartate  (cytosol)
   Genes: AFUA_8G00850

6. deoxyuridine:orthophosphate 2-deoxy-D-ribosyltransferase; deoxyuridine:orthophosphate ribosyltransferase, EC 2.4.2.1, 2.4.2.2, 2.4.2.3, 2.4.2.4
   phosphate + 2'-deoxyuridine ⇌ uracil + 2-Deoxy-D-ribose 1-phosphate  (cytosol)
   Genes: AFUA_6G05320

7. deoxyuridine:orthophosphate 2-deoxy-D-ribosyltransferase; deoxyuridine:orthophosphate ribosyltransferase, EC 2.4.2.1, 2.4.2.2, 2.4.2.3, 2.4.2.4
   phosphate + 2'-deoxyuridine ⇌ 2-Deoxy-D-ribose 1-phosphate + uracil  (mitochondrion)
   Genes: AFUA_6G05320

8. ATP:CDP phosphotransferase, EC 2.7.4.6
   ATP + CDP → ADP + CTP  (cytosol)
   Genes: ndk1 [AFUA_5G03490]

9. ATP:UDP phosphotransferase, EC 2.7.4.6
   UDP + ATP → ADP + UTP  (cytosol)
   Genes: ndk1 [AFUA_5G03490]

10. UTP:L-glutamine amido-ligase (ADP-forming), EC 6.3.4.2
   H2O + ATP + UTP + L-glutamine → phosphate + L-glutamate + ADP + CTP  (cytosol)
   Genes: AFUA_7G05210

11. orotidine-5'-phosphate carboxy-lyase (UMP-forming), EC 4.1.1.23
   Orotidine 5'-phosphate → CO2 + UMP  (cytosol)
   Genes: pyrG [AFUA_2G08360]

12. ATP:UMP phosphotransferase, EC 2.7.4.4, 2.7.4.14, 2.7.4.22
   UMP + ATP → UDP + ADP  (mitochondrion)
   Genes: ura6 [AFUA_7G03990]

13. ATP:dCMP phosphotransferase, EC 2.7.4.14, 2.7.4.25
   ATP + dCMP ⇌ ADP + dCDP  (cytosol)
   Genes: ura6 [AFUA_7G03990]

14. NADPH:oxidized-thioredoxin oxidoreductase, EC 1.8.1.9
   NADPH + Oxidized thioredoxin → NADP(+) + Reduced thioredoxin  (cytosol)
   Genes: trr1 [AFUA_4G12990]

15. 2'-Deoxyuridine 5'-diphosphate:oxidized-thioredoxin 2'-oxidoreductase, EC 1.17.4.1
   UDP + Reduced thioredoxin → H2O + Oxidized thioredoxin + dUDP  (cytosol)
   Genes: AFUA_4G06690 or AFUA_5G12350

16. ATP:dUDP phosphotransferase, EC 2.7.4.6
   ATP + dUDP ⇌ ADP + dUTP  (cytosol)
   Genes: ndk1 [AFUA_5G03490]

17. dUTP nucleotidohydrolase, EC 3.6.1.23, 3.6.1.-
   H2O + dUTP → diphosphate + dUMP  (cytosol)
   Genes: AFUA_5G05560 or AFUA_3G14580

18. 5,10-Methylenetetrahydrofolate:dUMP C-methyltransferase, EC 2.1.1.45
   dUMP + 5,10-methylenetetrahydrofolate → dihydrofolate + dTMP  (cytosol)
   Genes: AFUA_4G04270

19. ATP:dTMP phosphotransferase, EC 2.7.4.9, 2.7.4.12
   ATP + dTMP → ADP + dTDP  (cytosol)
   Genes: AFUA_5G03460

20. ATP:dTDP phosphotransferase, EC 2.7.4.6
   ATP + dTDP → ADP + dTTP  (cytosol)
   Genes: ndk1 [AFUA_5G03490]

21. ATP:dUMP phosphotransferase, EC 2.7.4.4, 2.7.4.9
   ATP + dUMP → ADP + dUDP  (cytosol)
   Genes: AFUA_5G03460

22. 2'-Deoxycytidine diphosphate:oxidized-thioredoxin 2'-oxidoreductase, EC 1.17.4.1
   CDP + Reduced thioredoxin → H2O + dCDP + Oxidized thioredoxin  (cytosol)
   Genes: AFUA_4G06690 or AFUA_5G12350

Subsystem: Pyrimidine metabolism